Toluene degradation in Lacticaseibacillus rhamnosus GG
Subsystem of 568703.30 (emmamglass/ProbioticsAndWomensHealth), a genome-scale metabolic model of Lacticaseibacillus rhamnosus GG. It holds 5 reactions and 3 genes.
The model file names no subsystems; reactions are grouped by the subsystem or pathway that their identifiers have in BiGG, VMH, KEGG or MetaCyc, so a group may be only a fragment of its pathway.
The model names genes by KEGG entries, such as lrh:LGG_02693. These are probably homologs, not this organism's own genes.

reaction | equation | compartment | EC | gene rule | PMID
Aromatic Alcohol:Nad+ Oxidoreductase | Phenylcarbinol + NAD <-> Benzaldehyde + NADH + H+ | cytosol | 1.1.1.90 | lrh:LGG_02693 | -
Dienelactone Hydrolase | 2-Chloro-5-methyl-cis-dienelactone + H2O <-> 2-Chloro-5-methylmaleylacetate + H+ | cytosol | 3.1.1.45 | llu:AKJ09_01258 | -
Dienelactone Hydrolase | 3-Chloro-2-methylmaleylacetate + H+ -> 3-Chloro-2-methyldienelactone + H2O | cytosol | 3.1.1.45 | llu:AKJ09_01258 | -
4-Methylmuconolactone lyase (decyclizing) | 4-Methylmuconolactone -> H+ + 3-Methyl-cis,cis-muconate | cytosol | 5.5.1.1, 5.5.1.7 | psuu:Psuf_018500 | -
muconate cycloisomerase | 3-Methyl-cis,cis-muconate + H+ <-> 3-Methylmuconolactone | cytosol | 5.5.1.1 | psuu:Psuf_018500 | -

Genes: lrh:LGG_02693, llu:AKJ09_01258, psuu:Psuf_018500